1496.6008.PATRIC.KEGGprot.bhi (csbl/cdifficile_diet_interactions): Chloroalkane and chloroalkene degradation
Organism: an organism or community that the file does not name
7 reactions and 8 genes.
The model file names no subsystems; reactions are grouped by the subsystem or pathway that their identifiers have in BiGG, VMH, KEGG or MetaCyc, so a group may be only a fragment of its pathway.
Identifiers like cdf:CD630_22060 are KEGG genes, often of other species, which seem to stand in for this genome's matching genes.

reaction | equation | compartment | EC | gene rule | PMID
rxn03598_c: Chloroacetaldehyde:NAD+ oxidoreductase | 2-Chloroethanal + H2O + NAD <=> Chloroacetic acid + NADH + 2 H+ | cytosol | 1.2.1.-, 1.2.1.3 | cdf:CD630_22060 | -
rxn14089_c: cis-3-Chloro-2-propene-1-ol:NAD+ oxidoreductase | cis-3-Chloro-2-propene-1-ol + NAD <=> NADH + H+ + cis-3-Chloroallyl aldehyde | cytosol | 1.1.1.1 | pdc:CDIF630_03291 or toc:Toce_0214 or phy:AJ81_06075 or pdc:CDIF630_03250 or cdf:CD630_03340 | -
rxn06890_c: rxn06890 | cis-3-Chloroallyl aldehyde + H2O => cis-3-Chloroacrylic acid + 3 H+ | cytosol | 1.2.1.3 | cdf:CD630_22060 | -
rxn03790_c: rxn03790 | PCE + H+ <=> TCE + Cl- | cytosol | 1.97.1.8 | shal:SHALO_1495 | -
rxn03792_c: rxn03792 | TCE + H+ <=> cis-1,2-Dichloroethene + Cl- | cytosol | 1.97.1.8 | shal:SHALO_1495 | -
rxn03791_c: rxn03791 | H+ + TCE <=> trans-1,2-Dichloroethene + Cl- | cytosol | 1.97.1.8 | shal:SHALO_1495 | -
rxn06926_c: Reduced Ferredoxin:Acetylene Oxidoreductase (Atp-Hydrolysing) | Ethyne + H2O + ATP + H+ + Reducedferredoxin <=> Ethylene + ADP + Phosphate + Oxidizedferredoxin | cytosol | 1.18.6.1 | mzi:HWN40_01995 | -